# Base excision repair - Chlamydia trachomatis G/11222
KEGG pathway ctq03410
Organism: Chlamydia trachomatis G/11222 (Prokaryotes > Bacteria > Chlamydiota > Chlamydia)
Genes are placed on KEGG's reference pathway by orthology. The organism may not use every step.
Class: Genetic Information Processing > Replication and repair

Base excision repair (BER) is the predominant DNA damage repair pathway for the processing of small base lesions, derived from oxidation and alkylation damages. BER is normally defined as DNA repair initiated by lesion-specific DNA glycosylases and completed by either of the two sub-pathways: short-patch BER where only one nucleotide is replaced and long-patch BER where 2-13 nucleotides are replaced. Each sub-pathway of BER relies on the formation of protein complexes that assemble at the site of the DNA lesion and facilitate repair in a coordinated fashion. This process of complex formation appears to provide an increase in specificity and efficiency to the BER pathway, thereby facilitating the maintenance of genome integrity by preventing the accumulation of highly toxic repair intermediates.

Genes:
* G11222_03710: endonuclease III [K10773; EC 3.2.2.-, 4.2.99.18]
* G11222_03210: uracil-DNA glycosylase [K03648; EC 3.2.2.27]
* G11222_00560: putative DNA glycosylase [K03575; EC 3.2.2.31]
* G11222_03300: endonuclease IV [K01151; EC 3.1.21.2]
* G11222_02330: single-stranded-DNA-specific exonuclease [K07462; EC 3.1.-.-]
* ligA (G11222_00755): NAD-dependent DNA ligase LigA [K01972; EC 6.5.1.2]
